Model Exported from COBRA Toolbox (emilpaulitz/PCM): Starch and sucrose metabolism
Organism: an organism or community that the file does not name
51 reactions and 24 genes.

1. trehalose-6-phosphate phosphohydrolase, EC 3.1.3.12
   H2O, water + alpha,alpha'-Trehalose 6-phosphate + 0.447799 prot_standard → Orthophosphate + 2 H+, proton + alpha,alpha-Trehalose  (chloroplast)
   Rhea 23420, 23421; KEGG R02778; MetaNetX MNXR146581
   Note: Imported from aragem model, gpr from Uniprot

2. G1P adenylyltransferase, EC 2.7.7.27
   Adenosine 5-triphosphate + H+, proton + Glucose 1-phosphate + 0.208805 prot_G00254 + 0.227572 prot_G00623 → Diphosphate, Pyrophosphate + ADP-Glucose  (chloroplast)
   Genes: ATTsu_0_1G14480 and ATTsu_0_2G21470
   Rhea 12120, 12121; KEGG R00948; MetaNetX MNXR145051

3. UDPG pyrophosphorylase (reversible), EC 2.7.7.9
   Diphosphate, Pyrophosphate + UDP-Glucose + 0.0364965 prot_G00890 → Uridine triphosphate + H+, proton + Glucose 1-phosphate  (chloroplast)
   Genes: ATTsu_0_3G51610
   Rhea 19889, 19890; KEGG R00289; MetaNetX MNXR152166

4. UDPG pyrophosphorylase, EC 2.7.7.9
   Uridine triphosphate + H+, proton + Glucose 1-phosphate + 0.0364965 prot_G00890 → Diphosphate, Pyrophosphate + UDP-Glucose  (chloroplast)
   Genes: ATTsu_0_3G51610
   Rhea 19889, 19890; KEGG R00289; MetaNetX MNXR152166

5. UDP-glucose:glycogen 4-alpha-D-glucosyltransferase, EC 2.4.1.242
   UDP-Glucose + Starch, X+1 glucose units + 1.20911 prot_G00172 → Uridine diphosphate + H+, proton + Starch, X+2 glucose units  (chloroplast)
   Genes: ATTsu_0_1G39400
   KEGG R00292

6. UDP-glucose:D-fructose 2-alpha-D-glucosyltransferase (reversible), EC 2.4.1.13
   Uridine diphosphate + H+, proton + Sucrose + 0.647426 prot_Q00917 → UDP-Glucose + D-Fructose  (chloroplast)
   Genes: At5g49190
   Rhea 55092, 55093; KEGG R00806; MetaNetX MNXR198219
   Note: Evidence and GPR from Uniprot or BRENDA

7. UDP-glucose:glycogen 4-alpha-D-glucosyltransferase, EC 2.4.1.242
   UDP-Glucose + Starch, X+2 glucose units + 1.20911 prot_G00172 → Uridine diphosphate + H+, proton + Starch, X+3 glucose units  (chloroplast)
   Genes: ATTsu_0_1G39400

8. G1P adenylyltransferase, EC 2.7.7.27
   Adenosine 5-triphosphate + H+, proton + Glucose 1-phosphate + 0.208805 prot_G00254 + 0.225373 prot_G01545 → Diphosphate, Pyrophosphate + ADP-Glucose  (chloroplast)
   Genes: ATTsu_0_1G14480 and ATTsu_0_5G26920
   Rhea 12120, 12121; KEGG R00948; MetaNetX MNXR145051

9. ADP-glucose glucose-1-phosphohydrolase, EC 3.6.1.21
   H2O, water + ADP-Glucose + 1.50063 prot_Q9SZ63 → Adenosine 5-monophosphate + 2 H+, proton + Glucose 1-phosphate  (chloroplast)
   Genes: At4g11980
   KEGG R00951; MetaNetX MNXR152882
   Note: Imported from aragem model, gpr from Uniprot

10. G1P adenylyltransferase, EC 2.7.7.27
   Adenosine 5-triphosphate + H+, proton + Glucose 1-phosphate + 0.227572 prot_G00623 + 0.220574 prot_G01524 → Diphosphate, Pyrophosphate + ADP-Glucose  (chloroplast)
   Genes: ATTsu_0_2G21470 and ATTsu_0_5G47500
   Rhea 12120, 12121; KEGG R00948; MetaNetX MNXR145051

11. starch synthase, EC 2.4.1.21
   H2O, water + ADP-Glucose + 0.0611186 prot_G00670 → Adenosine 5-diphosphate + H+, proton + Starch, X+1 glucose units  (chloroplast)
   Genes: ATTsu_0_3G10200
   KEGG R06049

12. G1P adenylyltransferase, EC 2.7.7.27
   Adenosine 5-triphosphate + H+, proton + Glucose 1-phosphate + 0.220574 prot_G01524 + 0.225373 prot_G01545 → Diphosphate, Pyrophosphate + ADP-Glucose  (chloroplast)
   Genes: ATTsu_0_5G26920 and ATTsu_0_5G47500
   Rhea 12120, 12121; KEGG R00948; MetaNetX MNXR145051

13. starch synthase, EC 2.4.1.21
   H2O, water + ADP-Glucose + 0.0825 prot_G00996 → Adenosine 5-diphosphate + H+, proton + Starch, X+1 glucose units  (chloroplast)
   Genes: ATTsu_0_4G25780
   KEGG R06049

14. G1P adenylyltransferase, EC 2.7.7.27
   Adenosine 5-triphosphate + H+, proton + Glucose 1-phosphate + 0.208805 prot_G00254 + 0.268301 prot_P55230 → Diphosphate, Pyrophosphate + ADP-Glucose  (chloroplast)
   Genes: ATTsu_0_1G14480 and At1g27680
   Rhea 12120, 12121; KEGG R00948; MetaNetX MNXR145051

15. starch synthase, EC 2.4.1.21
   H2O, water + ADP-Glucose + 0.0503061 prot_G01469 → Adenosine 5-diphosphate + H+, proton + Starch, X+1 glucose units  (chloroplast)
   Genes: ATTsu_0_5G31140
   KEGG R06049

16. G1P adenylyltransferase, EC 2.7.7.27
   Adenosine 5-triphosphate + H+, proton + Glucose 1-phosphate + 0.220574 prot_G01524 + 0.268301 prot_P55230 → Diphosphate, Pyrophosphate + ADP-Glucose  (chloroplast)
   Genes: ATTsu_0_5G47500 and At1g27680
   Rhea 12120, 12121; KEGG R00948; MetaNetX MNXR145051

17. starch synthase, EC 2.4.1.21
   ADP-Glucose + Starch, X+1 glucose units + 0.0611186 prot_G00670 → Adenosine 5-diphosphate + H+, proton + Starch, X+2 glucose units  (chloroplast)
   Genes: ATTsu_0_3G10200
   KEGG R06049

18. ATP:D-fructose 6-phosphotransferase, EC 2.7.1.1, 2.7.1.4
   Adenosine 5-triphosphate + H+, proton + D-Fructose + 0.00129479 prot_Q9C524 → Adenosine 5-diphosphate + D-Fructose 6-phosphate  (chloroplast)
   Genes: At1g66430
   Rhea 16125, 16126; KEGG R00760; MetaNetX MNXR106668

19. UDP-glucose:D-fructose-6-phosphate 2-alpha-D-glucosyltransferase, EC 2.4.1.14
   UDP-Glucose + D-Fructose 6-phosphate + 0.447799 prot_standard → Uridine diphosphate + H+, proton + Sucrose 6'-phosphate  (chloroplast)
   Rhea 22172, 22173; KEGG R00766; MetaNetX MNXR152236
   Note: Evidence and GPR from Uniprot or BRENDA

20. alpha-D-glucose 1,6-phosphomutase, EC 5.4.2.2
   2 H+, proton + Glucose 1-phosphate + 0.11664 prot_G01230 → D-Glucose 6-phosphate  (chloroplast)
   Genes: ATTsu_0_5G50800
   KEGG R08639; MetaNetX MNXR145962

21. D-glucose-6-phosphate aldose-ketose-isomerase, EC 5.3.1.9
   D-Glucose 6-phosphate + 0.00562206 prot_G01162 → D-Fructose 6-phosphate  (chloroplast)
   Genes: ATTsu_0_4G31750
   KEGG R00771; MetaNetX MNXR197738

22. D-glucose-6-phosphate aldose-ketose-isomerase (reversible), EC 5.3.1.9
   D-Fructose 6-phosphate + 0.0239154 prot_G01162 → D-Glucose 6-phosphate  (chloroplast)
   Genes: ATTsu_0_4G31750
   KEGG R00771; MetaNetX MNXR197738

23. alpha-D-glucose 1,6-phosphomutase (reversible), EC 5.4.2.2
   D-Glucose 6-phosphate + 0.0395638 prot_G01230 → 2 H+, proton + Glucose 1-phosphate  (chloroplast)
   Genes: ATTsu_0_5G50800
   KEGG R08639; MetaNetX MNXR145962

24. Phosphoglucomutase (reversible), EC 5.4.2.2
   Glucose 1-phosphate + 0.11664 prot_G01230 → beta-D-glucose 6-phosphate  (chloroplast)
   Genes: ATTsu_0_5G50800
   KEGG R08639; MetaNetX MNXR145962

25. Phosphoglucomutase, EC 5.4.2.2
   beta-D-glucose 6-phosphate + 0.0395638 prot_G01230 → Glucose 1-phosphate  (chloroplast)
   Genes: ATTsu_0_5G50800
   KEGG R08639; MetaNetX MNXR145962

26. 1,4-alpha-D-Glucan:orthophosphate alpha-D-glucosyltransferase (reversible), EC 3.2.1.1, 2.4.1.1
   Glucose 1-phosphate + Starch, X+2 glucose units + 0.177574 prot_G00120 → Orthophosphate + Starch, X+3 glucose units  (chloroplast)
   Genes: ATTsu_0_1G62540

27. disproportionating enzyme, EC 2.4.1.25
   2 Starch, X+3 glucose units + 0.0258515 prot_G01454 → Glucose + Starch, X+5 glucose units  (chloroplast)
   Genes: ATTsu_0_5G63610
   KEGG R06069

28. amylase, EC 3.2.1.1, 3.2.1.2
   H2O, water + Starch, X+5 glucose units + 0.0181736 prot_G00120 + 0.0115805 prot_G00891 → Maltose + Starch, X+3 glucose units  (chloroplast)
   Genes: ATTsu_0_1G62540 and ATTsu_0_3G33150
   KEGG R06159

29. disproportionating enzyme, EC 2.4.1.25
   Maltose + Starch, X+1 glucose units + 11.5338 prot_G01454 → Glucose + Starch, X+2 glucose units  (chloroplast)
   Genes: ATTsu_0_5G63610
   KEGG R06069

30. disproportionating enzyme, EC 2.4.1.25
   Maltose + Starch, X+2 glucose units + 11.5338 prot_G01454 → Glucose + Starch, X+3 glucose units  (chloroplast)
   Genes: ATTsu_0_5G63610
   KEGG R06069

31. 1,4-alpha-D-Glucan:orthophosphate alpha-D-glucosyltransferase, EC 3.2.1.1, 2.4.1.1
   Orthophosphate + Starch, X+3 glucose units + 0.272711 prot_G00120 → Glucose 1-phosphate + Starch, X+2 glucose units  (chloroplast)
   Genes: ATTsu_0_1G62540

32. (starch) phosphorylase, EC 3.2.1.1, 2.4.1.1
   Orthophosphate + Starch, X+2 glucose units + 0.272711 prot_G00120 + 0.309883 prot_Q9SD76 → Glucose 1-phosphate + Starch, X+1 glucose units  (chloroplast)
   Genes: ATTsu_0_1G62540 and At3g46970

33. starch synthase, EC 2.4.1.21
   ADP-Glucose + Starch, X+1 glucose units + 0.0825 prot_G00996 → Adenosine 5-diphosphate + H+, proton + Starch, X+2 glucose units  (chloroplast)
   Genes: ATTsu_0_4G25780
   KEGG R06049

34. starch synthase, EC 2.4.1.21
   ADP-Glucose + Starch, X+2 glucose units + 0.0611186 prot_G00670 → Adenosine 5-diphosphate + H+, proton + Starch, X+3 glucose units  (chloroplast)
   Genes: ATTsu_0_3G10200
   KEGG R06049

35. amylase, EC 3.2.1.1, 3.2.1.2
   H2O, water + Starch, X+3 glucose units + 0.0181736 prot_G00120 + 0.0115805 prot_G00891 → Maltose + Starch, X+1 glucose units  (chloroplast)
   Genes: ATTsu_0_1G62540 and ATTsu_0_3G33150
   KEGG R06159

36. starch synthase, EC 2.4.1.21
   ADP-Glucose + Starch, X+1 glucose units + 0.0503061 prot_G01469 → Adenosine 5-diphosphate + H+, proton + Starch, X+2 glucose units  (chloroplast)
   Genes: ATTsu_0_5G31140
   KEGG R06049

37. starch synthase, EC 2.4.1.21
   ADP-Glucose + Starch, X+2 glucose units + 0.0825 prot_G00996 → Adenosine 5-diphosphate + H+, proton + Starch, X+3 glucose units  (chloroplast)
   Genes: ATTsu_0_4G25780
   KEGG R06049

38. amylase, EC 3.2.1.1, 3.2.1.2
   H2O, water + Starch, X+3 glucose units + 0.0181736 prot_G00120 + 0.0111997 prot_G01115 → Maltose + Starch, X+1 glucose units  (chloroplast)
   Genes: ATTsu_0_1G62540 and ATTsu_0_4G10580
   KEGG R06159

39. amylase, EC 3.2.1.1, 3.2.1.2
   H2O, water + Starch, X+3 glucose units + 0.0181736 prot_G00120 + 0.0144462 prot_Q8L762 → Maltose + Starch, X+1 glucose units  (chloroplast)
   Genes: ATTsu_0_1G62540 and At2g32290
   KEGG R06159

40. amylase, EC 3.2.1.1, 3.2.1.2
   H2O, water + Starch, X+3 glucose units + 0.0181736 prot_G00120 + 0.0121664 prot_P25853 → Maltose + Starch, X+1 glucose units  (chloroplast)
   Genes: ATTsu_0_1G62540 and At4g15210
   KEGG R06159

41. amylase, EC 3.2.1.1, 3.2.1.2
   H2O, water + Starch, X+3 glucose units + 0.0181736 prot_G00120 + 0.0133145 prot_O23553 → Maltose + Starch, X+1 glucose units  (chloroplast)
   Genes: ATTsu_0_1G62540 and At4g17090
   KEGG R06159

42. amylase, EC 3.2.1.1, 3.2.1.2
   H2O, water + Starch, X+3 glucose units + 0.0181736 prot_G00120 + 0.0126478 prot_Q8VYW2 → Maltose + Starch, X+1 glucose units  (chloroplast)
   Genes: ATTsu_0_1G62540 and At5g18670
   KEGG R06159

43. starch synthase, EC 2.4.1.21
   ADP-Glucose + Starch, X+2 glucose units + 0.0503061 prot_G01469 → Adenosine 5-diphosphate + H+, proton + Starch, X+3 glucose units  (chloroplast)
   Genes: ATTsu_0_5G31140
   KEGG R06049

44. amylase, EC 3.2.1.1, 3.2.1.2
   H2O, water + Starch, X+5 glucose units + 0.0181736 prot_G00120 + 0.0111997 prot_G01115 → Maltose + Starch, X+3 glucose units  (chloroplast)
   Genes: ATTsu_0_1G62540 and ATTsu_0_4G10580
   KEGG R06159

45. amylase, EC 3.2.1.1, 3.2.1.2
   H2O, water + Starch, X+5 glucose units + 0.0181736 prot_G00120 + 0.0144462 prot_Q8L762 → Maltose + Starch, X+3 glucose units  (chloroplast)
   Genes: ATTsu_0_1G62540 and At2g32290
   KEGG R06159

46. amylase, EC 3.2.1.1, 3.2.1.2
   H2O, water + Starch, X+5 glucose units + 0.0181736 prot_G00120 + 0.0121664 prot_P25853 → Maltose + Starch, X+3 glucose units  (chloroplast)
   Genes: ATTsu_0_1G62540 and At4g15210
   KEGG R06159

47. amylase, EC 3.2.1.1, 3.2.1.2
   H2O, water + Starch, X+5 glucose units + 0.0181736 prot_G00120 + 0.0133145 prot_O23553 → Maltose + Starch, X+3 glucose units  (chloroplast)
   Genes: ATTsu_0_1G62540 and At4g17090
   KEGG R06159

48. amylase, EC 3.2.1.1, 3.2.1.2
   H2O, water + Starch, X+5 glucose units + 0.0181736 prot_G00120 + 0.0126478 prot_Q8VYW2 → Maltose + Starch, X+3 glucose units  (chloroplast)
   Genes: ATTsu_0_1G62540 and At5g18670
   KEGG R06159

49. sucrose-6F-phosphate phosphohydrolase, EC 3.1.3.24
   H2O, water + Sucrose 6'-phosphate + 0.447799 prot_standard → Orthophosphate + 2 H+, proton + Sucrose  (chloroplast)
   Rhea 19289, 19290; KEGG R00805; MetaNetX MNXR146446
   Note: Evidence and GPR from Uniprot or BRENDA

50. sucrose glucohydrolase, EC 3.2.1.10, 3.2.1.20, 3.2.1.26, 3.2.1.48
   H2O, water + Sucrose + 0.447799 prot_standard → Glucose + D-Fructose  (chloroplast)
   KEGG R00801; MetaNetX MNXR146419
   Note: Evidence and GPR from Uniprot or BRENDA

51. UDP-glucose:D-fructose 2-alpha-D-glucosyltransferase, EC 2.4.1.13
   UDP-Glucose + D-Fructose + 0.647426 prot_Q00917 → Uridine diphosphate + H+, proton + Sucrose  (chloroplast)
   Genes: At5g49190
   Rhea 55092, 55093; KEGG R00806; MetaNetX MNXR198219
   Note: Evidence and GPR from Uniprot or BRENDA